Pentose phosphate pathway in Staphylococcus aureus subsp aureus JH1
Subsystem of AGORA2 Staphylococcus aureus subsp aureus JH1, a genome-scale metabolic model of Staphylococcus aureus subsp aureus JH1, version 2.01. It holds 21 reactions and 20 genes.

- ATP + 2-deoxy-D-ribose → 2-deoxy-D-ribose 5-phosphate(2-) + ADP + H+ in the cytosol. Deoxyribokinase (EC 2.7.1.15), encoded by SAURJH1_RS01335. Rhea 30874; KEGG R02750; MetaNetX MNXR97781.
- 2-deoxy-D-ribose 5-phosphate(2-) ⇌ Acetaldehyde + Glyceraldehyde 3-phosphate in the cytosol. 2-Deoxy-D-ribose-5-phosphate acetaldehyde-lyase (EC 4.1.2.4), encoded by SAURJH1_RS11800 or SAURJH1_RS00660. MetaNetX MNXR50871.
- Glyceraldehyde 3-phosphate + Sedoheptulose 7-phosphate ⇌ D-Erythrose 4-phosphate + D-Fructose 6-phosphate in the cytosol. Transaldolase (EC 2.2.1.2), encoded by 359787.11.1912_41.peg. KEGG R01827; MetaNetX MNXR104715.
- Sedoheptulose 1,7-bisphosphate ⇌ Dihydroxyacetone phosphate + D-Erythrose 4-phosphate in the cytosol. Sedoheptulose 1,7-bisphosphate D-glyceraldehyde-3-phosphate-lyase (EC 4.1.2.13), encoded by SAURJH1_RS11735 or SAURJH1_RS14320. MetaNetX MNXR2186.
- D-Erythrose 4-phosphate + D-xylulose 5-phosphate(2-) ⇌ D-Fructose 6-phosphate + Glyceraldehyde 3-phosphate in the cytosol. Transketolase (EC 2.2.1.1), encoded by 359787.11.1465_42.peg. KEGG R01830; MetaNetX MNXR104869.
- alpha-D-Ribose 5-phosphate + D-xylulose 5-phosphate(2-) ⇌ Glyceraldehyde 3-phosphate + Sedoheptulose 7-phosphate in the cytosol. Transketolase (EC 2.2.1.1), encoded by 359787.11.1465_42.peg. MetaNetX MNXR104868.
- ATP + Sedoheptulose 7-phosphate → ADP + H+ + Sedoheptulose 1,7-bisphosphate in the cytosol. ATPSedoheptulose 7-phosphate 1-phosphotransferase (EC 2.7.1.11), encoded by SAURJH1_RS09350. MetaNetX MNXR4174.
- 2-Deoxy-D-ribose 1-phosphate ⇌ 2-deoxy-D-ribose 5-phosphate(2-) in the cytosol. 2-Deoxy-D-Ribose 1-Phosphate 1, 5-Phosphomutase Ec:5.4.2.7, encoded by SAURJH1_RS00665. MetaNetX MNXR4396.
- beta-D-glucose 6-phosphate + NADP+ ⇌ 6-phospho-D-glucono-1,5-lactone + H+ + NADPH in the cytosol. beta-D-Glucose-6-phosphateNADP+ 1-oxoreductase (EC 1.1.1.49), encoded by 359787.11.12_46.peg. MetaNetX MNXR2456.
- 6-phospho-D-glucono-1,5-lactone + H2O → 6-Phospho-D-gluconate + H+ in the cytosol. 6-Phosphogluconolactonase (EC 3.1.1.31), encoded by 359787.11.2062_32.peg. Rhea 12559; KEGG R02035; MetaNetX MNXR102539.
- 6-Phospho-D-gluconate + NADP+ → CO2 + NADPH + D-ribulose 5-phosphate(2-) in the cytosol. Phosphogluconate Dehydrogenase (EC 1.1.1.351, 1.1.1.44), encoded by 359787.11.13_18.peg or 359787.11.1638_18.peg. Rhea 10119; KEGG R01528; MetaNetX MNXR100389.
- D-ribulose 5-phosphate(2-) ⇌ D-xylulose 5-phosphate(2-) in the cytosol. Ribulose 5-Phosphate 3-Epimerase (EC 5.1.3.1), encoded by SAURJH1_RS06815. KEGG R01529; MetaNetX MNXR104083.
- alpha-D-Ribose 5-phosphate ⇌ D-ribulose 5-phosphate(2-) in the cytosol. Ribose-5-Phosphate Isomerase (EC 5.3.1.6), encoded by SAURJH1_RS12850. MetaNetX MNXR104084.
- D-Glucose 6-phosphate + NADP+ → 6-phospho-D-glucono-1,5-lactone + H+ + NADPH in the cytosol. glucose 6-phosphate dehydrogenase, encoded by 359787.11.12_46.peg.
- ATP + D-gluconate → 6-Phospho-D-gluconate + ADP + H+ in the cytosol. gluconokinase (EC 2.7.1.12), encoded by SAURJH1_RS13775. Rhea 19436; KEGG R01737; MetaNetX MNXR100390.
- alpha-D-Ribose 1-phosphate ⇌ alpha-D-Ribose 5-phosphate in the cytosol. Phosphopentomutase (EC 5.4.2.-, 5.4.2.2, 5.4.2.7), encoded by SAURJH1_RS00665. MetaNetX MNXR103115.
- ATP + alpha-D-Ribose 5-phosphate ⇌ AMP + H+ + 5-Phospho-alpha-D-ribose 1-diphosphate in the cytosol. Phosphoribosylpyrophosphate Synthetase (EC 2.7.6.1), encoded by SAURJH1_RS02760. MetaNetX MNXR103215.
- ATP + D-ribose → ADP + H+ + alpha-D-Ribose 5-phosphate in the cytosol. Ribokinase (EC 2.7.1.15), encoded by SAURJH1_RS01335. MetaNetX MNXR103431.
- ATP + D-ribulose → ADP + H+ + D-ribulose 5-phosphate(2-) in the cytosol. D-Ribulokinase (EC 2.7.1.47), encoded by SAURJH1_RS03115.
- ATP + L-Ribulose → ADP + H+ + L-Ribulose 5-phosphate in the cytosol. L-ribulokinase (L-ribulose) (EC 2.7.1.16), encoded by SAURJH1_RS03115. MetaNetX MNXR5448.
- NAD+ + xylitol ⇌ H+ + NADH + D-xylulose in the cytosol. Xylitol Dehydrogenase (D-Xyulose-Forming) (EC 1.1.1.9), encoded by SAURJH1_RS01270 or SAURJH1_RS01250. MetaNetX MNXR84426.